One subsystem of AGORA2 Klebsiella pneumoniae subsp pneumoniae KPNIH6, a genome-scale metabolic model of Klebsiella pneumoniae subsp pneumoniae KPNIH6, version 2.01: 32 reactions and 19 genes.
Reactions are grouped by the subsystem they have in other AGORA2 strains.

- ADP [cytoplasm] + 4 H+ [periplasm] + phosphate [cytoplasm] -> ATP [cytoplasm] + H2O [cytoplasm] + 3 H+ [cytoplasm]. ATP synthase (four protons for one ATP), periplasmatic, no gene assigned.
- 2 H+ [cytoplasm] + 0.5 O2 [cytoplasm] + Ubiquinol-8 [cytoplasm] -> H2O [cytoplasm] + 2 H+ [periplasm] + Ubiquinone-8 [cytoplasm]. cytochrome oxidase bd (ubiquinol-8: 2 protons), periplasmatic, no gene assigned.
- Formate [cytoplasm] + 3 H+ [cytoplasm] + Ubiquinone-8 [cytoplasm] -> CO2 [cytoplasm] + 2 H+ [periplasm] + Ubiquinol-8 [cytoplasm]. formate dehydrogenase (quinone-8: 2 protons), periplasmatic, no gene assigned.
- Reduced FMN + Isethionic acid + O2 -> FMN + glycolaldehyde + H2O + H+ + Sulfite in the cytoplasm. FMNH2-dependent monooxygenase (EC 1.14.14.5), encoded by WP_002915347.1 or KPNIH6_RS26665 or KPNIH6_RS14890 or KPNIH6_RS10365 or WP_002898293.1 or WP_004151832.1.
- Reduced FMN + methanesulfonate + O2 -> formaldehyde + FMN + H2O + H+ + Sulfite in the cytoplasm. FMNH2-dependent monooxygenase (methanesulfonate) (EC 1.14.14.34, 1.14.14.5, 1.14.14.), encoded by WP_002898293.1 or WP_004151832.1 or KPNIH6_RS10365 or KPNIH6_RS14890 or WP_002915347.1 or KPNIH6_RS26665.
- ethanesulfonate + Reduced FMN + O2 -> Acetaldehyde + FMN + H2O + H+ + Sulfite in the cytoplasm. FMNH2-dependent monooxygenase (ethanesulfonate), encoded by KPNIH6_RS26665 or WP_002915347.1 or KPNIH6_RS14890 or KPNIH6_RS10365 or WP_004151832.1 or WP_002898293.1.
- butanesulfonate + Reduced FMN + O2 -> Butanal + FMN + H2O + H+ + Sulfite in the cytoplasm. FMNH2-dependent monooxygenase (butanesulfonate) (EC 1.14.14.5), encoded by WP_004151832.1 or WP_002898293.1 or KPNIH6_RS10365 or KPNIH6_RS14890 or KPNIH6_RS26665 or WP_002915347.1.
- Reduced FMN + hexanesulfonate + O2 -> FMN + H2O + H+ + hexanal + Sulfite in the cytoplasm. FMN-dependent monooxygenase (hexanesulfonate), encoded by KPNIH6_RS26665 or WP_002915347.1 or KPNIH6_RS14890 or KPNIH6_RS10365 or WP_004151832.1 or WP_002898293.1.
- Reduced FMN + O2 + sulfoacetate -> FMN + glyoxylate + H2O + H+ + Sulfite in the cytoplasm. FMNH2-dependent monooxygenase (sulfoacetate), encoded by KPNIH6_RS26665 or WP_002915347.1 or KPNIH6_RS14890 or KPNIH6_RS10365 or WP_002898293.1 or WP_004151832.1.
- 2 Fe2+ + H+ + NAD+ <-> 2 Fe3+ + NADH in the cytoplasm. Fe2 NAD oxidoreductase, encoded by KPNIH6_RS12160.
- H+ + NADH + Riboflavin -> NAD+ + Reduced riboflavin in the cytoplasm. flavin reductase (NAD) (EC 1.5.1.36, 1.5.1.41), encoded by KPNIH6_RS23040.
- Reduced ferredoxin + NADP+ -> Oxidized ferredoxin + H+ + NADPH in the cytoplasm. frdo (EC 1.18.1.2), encoded by WP_002898475.1 or WP_002922904.1 or KPNIH6_RS16380.
- Hydrogen [cytoplasm] + 2 H+ [cytoplasm] + Ubiquinone-8 [cytoplasm] -> 2 H+ [periplasm] + Ubiquinol-8 [cytoplasm]. hydrogenase (ubiquinone-8: 2 protons), periplasmatic, no gene assigned.
- H+ + NADH + Ubiquinone-8 -> NAD+ + Ubiquinol-8 in the cytoplasm. NADH dehydrogenase (ubiquinone-8 ) (EC 1.6.5.3), encoded by WP_002900778.1 or KPNIH6_RS27295.
- 4.5 H+ [cytoplasm] + NADH [cytoplasm] + Ubiquinone-8 [cytoplasm] -> 3.5 H+ [periplasm] + NAD+ [cytoplasm] + Ubiquinol-8 [cytoplasm]. NADH dehydrogenase (ubiquinone-8 & 3.5 protons), periplasmatic, no gene assigned.
- 2 H+ [cytoplasm] + Nitrate [cytoplasm] + Ubiquinol-8 [cytoplasm] -> H2O [cytoplasm] + 2 H+ [periplasm] + Nitrite [cytoplasm] + Ubiquinone-8 [cytoplasm]. Nitrate reductase (Ubiquinol-8), periplasmatic, no gene assigned.
- 5 H+ + 3 NADH + Nitrite -> 2 H2O + 3 NAD+ + Ammonium in the cytoplasm. nitrite Reductase (NADH) (EC 1.7.1.15), encoded by 1087445.3.1823_50.peg or 1087445.3.4686_49_52.peg or 1087445.3.4686_49_52.peg.
- 5 H+ + 3 NADPH + Nitrite -> 2 H2O + 3 NADP+ + Ammonium in the cytoplasm. Nitrite reductase (NADP) (EC 1.7.1.4), encoded by 1087445.3.1823_50.peg or 1087445.3.4686_49_52.peg or 1087445.3.4686_49_52.peg.
- Glycerol 3-phosphate + Chinone <-> Dihydroxyacetone phosphate + Hydroquinone in the cytoplasm. sn-glycerol 3-phosphate:quinone oxidoreductase, encoded by WP_002920554.1.
- 4 H+ [cytoplasm] + Menaquinol 8 [cytoplasm] + 0.5 O2 [cytoplasm] -> H2O [cytoplasm] + 4 H+ [periplasm] + Menaquinone 8 [cytoplasm]. Cytochrome oxidase, proton pump (Menaquinol), periplasmatic, no gene assigned.
- H+ + Menaquinone 8 + NADH -> Menaquinol 8 + NAD+ in the cytoplasm. NADH dehydrogenase (menaquinone-8 & 0 protons) (EC 1.6.5.3), encoded by KPNIH6_RS27295 or WP_002900778.1.
- 2 H+ [cytoplasm] + Menaquinol 8 [cytoplasm] + 0.5 O2 [cytoplasm] -> H2O [cytoplasm] + 2 H+ [periplasm] + Menaquinone 8 [cytoplasm]. cytochrome oxidase bd (menaquinol-8: 2 protons), periplasmatic, no gene assigned.
- 3 H+ [cytoplasm] + Menaquinone 8 [cytoplasm] + NADH [cytoplasm] -> 2 H+ [periplasm] + Menaquinol 8 [cytoplasm] + NAD+ [cytoplasm]. NADH dehydrogenase (menaquinone-8 & 2 protons), periplasmatic, no gene assigned.
- Dimethyl sulfoxide + Menaquinol 8 -> Dimethyl sulfide + H2O + Menaquinone 8 in the cytoplasm. Dimethyl sulfoxide reductase (Menaquinol 8) (EC 1.8.5.3), encoded by unknown gene and KPNIH6_RS26460 and (KPNIH6_RS26470 or KPNIH6_RS0127700).
- Dimethyl sulfoxide [periplasm] + Menaquinol 8 [cytoplasm] -> Dimethyl sulfide [periplasm] + H2O [periplasm] + Menaquinone 8 [cytoplasm]. Dimethyl sulfoxide reductase (Menaquinol), periplasmatic, no gene assigned.
- 2 H+ [cytoplasm] + Menaquinol 8 [cytoplasm] + Nitrate [cytoplasm] -> H2O [cytoplasm] + 2 H+ [periplasm] + Menaquinone 8 [cytoplasm] + Nitrite [cytoplasm]. Nitrate reductase (Menaquinol-8), periplasmatic, no gene assigned.
- H+ + Menaquinol 8 + Trimethylamine N-oxide -> H2O + Menaquinone 8 + trimethylamine in the cytoplasm. Trimethylamine N-oxide reductase (menaquinol 8) (EC 1.6.6.9), encoded by (KPNIH6_RS26470 or KPNIH6_RS0127700) and unknown gene and KPNIH6_RS26460.
- 2-Demethylmenaquinol 8 + Dimethyl sulfoxide -> 2-Demethylmenaquinone 8 + Dimethyl sulfide + H2O in the cytoplasm. Dimethyl sulfoxide reductase (Demethylmenaquinol 8) (EC 1.8.5.3), encoded by KPNIH6_RS26460 and unknown gene and (KPNIH6_RS0127700 or KPNIH6_RS26470).
- 2-Demethylmenaquinone 8 [cytoplasm] + 3.8 H+ [cytoplasm] + NADH [cytoplasm] -> 2-Demethylmenaquinol 8 [cytoplasm] + 2.8 H+ [periplasm] + NAD+ [cytoplasm]. NADH dehydrogenase (demethylmenaquinone-8 & 2.8 protons), periplasmatic, no gene assigned.
- 2-Demethylmenaquinol 8 [cytoplasm] + Dimethyl sulfoxide [periplasm] -> 2-Demethylmenaquinone 8 [cytoplasm] + Dimethyl sulfide [periplasm] + H2O [periplasm]. Dimethyl sulfoxide reductase (2-demethylmenaquinone), periplasmatic, no gene assigned.
- 2-Demethylmenaquinone 8 + H+ + NADH -> 2-Demethylmenaquinol 8 + NAD+ in the cytoplasm. NADH dehydrogenase (demethylmenaquinone-8 & 0 protons) (EC 1.6.5.3), encoded by KPNIH6_RS27295 or WP_002900778.1.
- 2-Demethylmenaquinol 8 + H+ + Trimethylamine N-oxide -> 2-Demethylmenaquinone 8 + H2O + trimethylamine in the cytoplasm. Trimethylamine N-oxide reductase (demethylmenaquinol 8) (EC 1.6.6.9), encoded by (KPNIH6_RS26470 or KPNIH6_RS0127700) and KPNIH6_RS26460 and unknown gene.

Genes: KPNIH6_RS26460, KPNIH6_RS26470, KPNIH6_RS0127700, WP_002915347.1, KPNIH6_RS26665, KPNIH6_RS14890, KPNIH6_RS10365, WP_002898293.1, WP_004151832.1, KPNIH6_RS12160, KPNIH6_RS23040, WP_002898475.1, WP_002922904.1, KPNIH6_RS16380, KPNIH6_RS27295, WP_002900778.1, 1087445.3.1823_50.peg, 1087445.3.4686_49_52.peg, WP_002920554.1

Subsystem: Respiration